One subsystem of bsubtilis (hollowjellyfish0405/GEM-Analysis-gapseq-AlphaGEM-Zebrafish), a genome-scale metabolic model of an organism or community that the file does not name: 7 reactions and 5 genes.

- NADP + 5-10-Methylenetetrahydrofolate <=> NADPH + 5-10-Methenyltetrahydrofolate in the cytosol. 5,10-methylenetetrahydrofolate:NADP+ oxidoreductase (EC 1.5.1.5), encoded by sp_P54382_P54382. KEGG R01220; MetaNetX MNXR101749.
- H2O + 5-10-Methenyltetrahydrofolate <=> H+ + 10-Formyltetrahydrofolate in the cytosol. 5,10-Methenyltetrahydrofolate 5-hydrolase(decyclizing) (EC 3.5.4.9), encoded by sp_P54382_P54382. KEGG R01655; MetaNetX MNXR101748.
- H+ + NADPH + 5-10-Methylenetetrahydrofolate => NADP + 5-Methyltetrahydrofolate in the cytosol. 5-methyltetrahydrofolate:NADP+ oxidoreductase (EC 1.5.1.20, 1.1.1.171), encoded by sp_O06745_O06745. KEGG R01224; MetaNetX MNXR101752.
- H+ + NADH + 5-10-Methylenetetrahydrofolate => NAD + 5-Methyltetrahydrofolate in the cytosol. 5-methyltetrahydrofolate:NAD+ oxidoreductase (EC 1.5.1.20, 1.1.1.171), encoded by sp_O06745_O06745. KEGG R07168; MetaNetX MNXR101751.
- H+ + CO2 + 2 Reducedferredoxin => Formate + 2 Oxidizedferredoxin in the cytosol. formate dehydrogenase (ferredoxin) (EC 1.17.99.7), encoded by sp_O34720_O34720 or sp_P42434_P42434 or sp_Q795Y4_Q795Y4.
- ATP + Formate + Tetrahydrofolate => Phosphate + ADP + 10-Formyltetrahydrofolate in the cytosol. Formate:tetrahydrofolate ligase (ADP-forming) (EC 6.3.4.3), no gene assigned. KEGG R00943; MetaNetX MNXR99672.
- H+ + Formate => CO2 + H2 in the cytosol. formate dehydrogenase (hydrogenase) (EC 1.17.99.7), encoded by sp_O34720_O34720 or sp_P42434_P42434 or sp_Q795Y4_Q795Y4.

Subsystem: LWP-GS